B_animalis_subsp_lactis_BI_07 (behzadk/ParaGEM): genome-scale metabolic model of an organism or community that the file does not name
File B_animalis_subsp_lactis_BI_07.xml in the GitHub repository behzadk/ParaGEM.

The model has 977 reactions, 747 metabolites and 397 genes. Metabolites by compartment: cytosol 529, extracellular space 127, periplasm 91.
The model file names no subsystems; reactions are grouped by the subsystem or pathway that their identifiers have in BiGG, VMH, KEGG or MetaCyc, so a group may be only a fragment of its pathway.

Subsystems (reactions, genes):
- Exchange and demand reactions: 126, 0
- Transport: 68, 39
- Cofactor and Prosthetic Group Biosynthesis: 61, 36
- Alternate Carbon Metabolism: 58, 41
- Transport, Inner Membrane: 57, 24
- Nucleotide Salvage Pathway: 56, 28
- Cell Envelope Biosynthesis: 43, 22
- Transport, Outer Membrane Porin: 33, 1
- Transport, extracellular: 32, 12
- Inorganic Ion Transport and Metabolism: 29, 8
- Purine and Pyrimidine Biosynthesis: 24, 25
- Methionine Metabolism: 21, 16
- Glycolysis / Gluconeogenesis: 21, 24
- Glycerophospholipid metabolism: 20, 5
- Tyrosine, Tryptophan, and Phenylalanine Metabolism: 19, 22
- Arginine and proline metabolism: 16, 12
- Valine, leucine, and isoleucine metabolism: 15, 10
- Lipopolysaccharide Biosynthesis / Recycling: 14, 2
- Reactions with no subsystem: 13, 6
- Threonine and Lysine Metabolism: 12, 14
- Histidine metabolism: 12, 9
- Lipids: 11, 0
- Folate Metabolism: 11, 4
- Transport, Outer Membrane: 9, 0
- Citric Acid Cycle: 9, 8
- Pentose phosphate pathway: 9, 7
- Cysteine Metabolism: 8, 7
- Cell wall: 8, 0
- Carbohydrates and related molecules: 6, 4
- Pyruvate metabolism: 6, 6
- Alanine and Aspartate Metabolism: 6, 10
- Glycine and Serine Metabolism: 6, 8
- Galactose metabolism: 6, 2
- Fatty acid synthesis: 6, 0
- Amino acids and related molecules: 6, 2
- Polyprenyl Metabolism: 5, 2
- Vitamins and Cofactor Biosynthesis: 5, 2
- Membrane Lipid Metabolism: 4, 1
- Oxidative Phosphorylation: 4, 8
- Xylan Metabolism: 4, 2
- NAD Metabolism: 4, 4
- Butanoate metabolism: 3, 2
- Murein Recycling: 3, 0
- Starch and sucrose metabolism: 3, 4
- Fatty Acid Metabolism: 3, 0
- Energy Metabolism: 3, 1
- Glutamate metabolism: 3, 3
- Nitrogen metabolism: 3, 1
- Murein Biosynthesis: 3, 4
- Amino Acid Metabolism: 3, 4
- Anaplerotic Reactions: 3, 3
- Nucleotide Metabolism: 2, 2
- Glycerolipid metabolism: 2, 2
- Methylglyoxal Metabolism: 2, 5
- Aromatic Compound degradation: 2, 0
- Folate biosynthesis: 2, 0
- Fatty acid activation: 2, 2
- Fatty Acid Degradation: 2, 0
- Glucan Metabolism: 2, 2
- Glycine, serine, alanine, and threonine metabolism: 2, 2
- Sulfur metabolism: 2, 0
- Biomass and maintenance functions: 2, 2
- Valine, leucine and isoleucine degradation: 2, 0
- TCA cycle: 2, 2
- Gluconeogenesis: 2, 0
- Respiration: 2, 2
- Nucleotides and nucleic acids: 2, 1
- Wood Ljungadhl Pathway: 2, 0
- Aminosugars metabolism: 1, 1
- Nucleotides: 1, 1
- Coenzymes and prosthetic groups: 1, 0
- Purine metabolism (De novo): 1, 2
- IMP Biosynthesis: 1, 0
- Redox Metabolism: 1, 1
- Ubiquinone Biosynthesis: 1, 0
- ARG transport: 1, 1
- Cellulose Metabolism: 1, 1
- Pyrimidine metabolism: 1, 1
- UTP/CTP de novo Synthesis: 1, 1
- Fructose and mannose metabolism: 1, 0
- Phosphate and sulfur: 1, 0
- Membrane bioenergetics: 1, 1
- Teichoic acid biosynthesis: 1, 0
- Putative Transporters: 1, 1
- Purine metabolism: 1, 1
- Glutathione metabolism: 1, 0
- Tyrosine metabolism: 1, 1
- Laminarine Metabolism: 1, 2
- Nicotinate and nicotinamide metabolism: 1, 1
- Starch metabolism: 1, 1
- Raffinose Metabolism: 1, 1
- Alternate Carbon source: 1, 1
- Lipopolysaccharide biosynthesis: 1, 1
- Cofactor and Prosthetic Group Metabolism: 1, 3
- Thiamine metabolism: 1, 1
- Tryptophan metabolism: 1, 2
- Terpenoid backbone biosynthesis: 1, 0
- Cofactor Metabolism: 1, 0

Biomass reaction Biomass reaction: 0.0002165 10-Formyltetrahydrofolate + 0.498716 L-Alanine + 0.0002165 S-Adenosyl-L-methionine + 0.28717 L-Arginine + 0.234029 L-Asparagine + 0.234029 L-Aspartate + 52.5472 ATP + 0.00505328 Calcium + 0.00505328 Chloride + 0.00055921 Coenzyme A + 9.70851e-05 Co2+ + 0.129616 CTP + 0.000688333 Cu2+ + 0.0889105 L-Cysteine + 0.0254033 DATP + 0.0262295 DCTP + 0.0262295 DGTP + 0.0254033 DTTP + 0.0002165 Flavin adenine dinucleotide oxidized + 0.00651927 Fe2+ + 0.00758041 Fe3+ + 0.255489 L-Glutamine + 0.255489 L-Glutamate + 0.59478 Glycine + 0.000970851 Glycerol teichoic acid n45 unlinked unsubstituted + 0.000970851 Glycerol teichoic acid n45 unlinked D ala substituted + 0.000970851 Glycerol teichoic acid n45 unlinked glucose substituted + 0.208826 GTP + 47.1848 H2O + 0.0919765 L-Histidine + 0.28206 L-Isoleucine + 0.189503 Potassium + 0.437399 L-Leucine + 4.85426e-05 Lipoteichoic acid n24 linked glucose substituted + 4.85426e-05 Lipoteichoic acid n24 linked N acetyl D glucosamine + 4.85426e-05 Lipoteichoic acid n24 linked D alanine substituted + 4.85426e-05 Lipoteichoic acid n24 linked unsubstituted + 0.333158 L-Lysine + 0.149206 L-Methionine + 0.00842213 Magnesium + 0.0002165 5,10-Methylenetetrahydrofolate + 0.000670858 Mn2+ + 9.70851e-05 Menaquinol 8 + 0.00177763 Nicotinamide adenine dinucleotide + 0.00043397 Nicotinamide adenine dinucleotide phosphate + 0.00970851 Peptidoglycan subunit of Bacillus subtilis + 0.179865 L-Phenylalanine + 0.214611 L-Proline + 0.0002165 Pyridoxal 5'-phosphate + 0.0002165 Riboflavin + 0.209502 L-Serine + 0.00421155 Sulfate + 0.0002165 5,6,7,8-Tetrahydrofolate + 0.0002165 Thiamine diphosphate + 0.246292 L-Threonine + 0.0551861 L-Tryptophan + 0.133876 L-Tyrosine + 0.139904 UTP + 0.410827 L-Valine + 0.00033106 Zinc => 52.3774 ADP + 52.3774 H+ + 52.3732 Phosphate + 0.751345 Diphosphate